One subsystem of Gut microbiome atlas model msp_0648, a genome-scale metabolic model of Holdemanella biformis (metagenomic species pangenome msp_0648): 22 reactions.
The model file names no subsystems; reactions are grouped by the subsystem or pathway that their identifiers have in BiGG, VMH, KEGG or MetaCyc, so a group may be only a fragment of its pathway.

- 2-Phospho-D-glycerate <=> H2O + Phosphoenolpyruvate in the cytosol. 2-Phospho-D-glycerate hydro-lyase (EC 4.2.1.11), no gene assigned.
- ADP + Phosphoenolpyruvate => ATP + Pyruvate in the cytosol. ATP:pyruvate O2-phosphotransferase (EC 2.7.1.40), no gene assigned.
- NADH + Pyruvate + H+ => NAD + L-Lactate in the cytosol. (S)-Lactate:NAD+ oxidoreductase (EC 1.1.1.27), no gene assigned.
- CoA + Pyruvate + 2 Oxidizedferredoxin => CO2 + Acetyl-CoA + 2 H+ + 2 Reducedferredoxin in the cytosol. pyruvate:ferredoxin 2-oxidoreductase (CoA-acetylating) (EC 1.2.7.1), no gene assigned.
- Acetyl-CoA + Dihydrolipoamide <=> CoA + S-Acetyldihydrolipoamide in the cytosol. acetyl-CoA:enzyme N6-(dihydrolipoyl)lysine S-acetyltransferase (EC 2.3.1.12), no gene assigned.
- NAD + Ethanol <=> NADH + H+ + Acetaldehyde in the cytosol. Ethanol:NAD+ oxidoreductase (EC 1.1.1.1, 1.1.1.71), no gene assigned.
- H2O + NAD + Acetaldehyde => NADH + Acetate + 2 H+ in the cytosol. Acetaldehyde:NAD+ oxidoreductase (EC 1.2.1.3, 1.2.1.5), no gene assigned.
- ATP + CoA + Acetate + H+ => PPi + AMP + Acetyl-CoA in the cytosol. Acetate:CoA ligase (AMP-forming) (EC 6.2.1.1), no gene assigned.
- Glucose-1-phosphate <=> D-glucose-6-phosphate in the cytosol. alpha-D-Glucose 1-phosphate 1,6-phosphomutase (EC 5.4.2.2, 5.4.2.5), no gene assigned.
- D-glucose-6-phosphate <=> beta-D-Glucose 6-phosphate in the cytosol. alpha-D-Glucose 6-phosphate ketol-isomerase (EC 5.1.3.15, 5.3.1.9), no gene assigned.
- beta-D-Glucose 6-phosphate <=> D-fructose-6-phosphate in the cytosol. beta-D-Glucose 6-phosphate ketol-isomerase (EC 5.3.1.9), no gene assigned.
- Glyceraldehyde3-phosphate <=> Glycerone-phosphate in the cytosol. D-Glyceraldehyde-3-phosphate ketol-isomerase (EC 5.3.1.1), no gene assigned.
- NAD + Phosphate + Glyceraldehyde3-phosphate <=> NADH + 1,3-Bisphospho-D-glycerate in the cytosol. D-Glyceraldehyde-3-phosphate:NAD+ oxidoreductase(phosphorylating) (EC 1.2.1.12, 1.2.1.13, 1.2.1.59), no gene assigned.
- ADP + 1,3-Bisphospho-D-glycerate => ATP + H+ + 3-Phosphoglycerate in the cytosol. ATP:3-phospho-D-glycerate 1-phosphotransferase (EC 2.7.2.3), no gene assigned.
- 2-Phospho-D-glycerate <=> 3-Phosphoglycerate in the cytosol. 2-Phospho-D-glycerate 2,3-phosphomutase (EC 5.4.2.1, 5.4.2.4), no gene assigned.
- D-Glucose <=> beta-D-Glucose in the cytosol. alpha-D-Glucose 1-epimerase (EC 5.1.3.3), no gene assigned.
- ATP + beta-D-Glucose => ADP + beta-D-Glucose 6-phosphate in the cytosol. ATP:D-glucose 6-phosphotransferase (EC 2.7.1.1, 2.7.1.2), no gene assigned.
- D-Glucose + H+ + Protein N-pros-phosphohistidine => D-glucose-6-phosphate + Protein histidine in the cytosol. Protein-N(pai)-phosphohistidine:sugar N(pai)-phosphotransferase (EC 2.7.1.69), no gene assigned.
- H+ + Salicin + Protein N-pros-phosphohistidine => Salicin-6P + Protein histidine in the cytosol. Protein-N(pai)-phosphohistidine:sugar N(pai)-phosphotransferase (EC 2.7.1.69), no gene assigned.
- H2O + Salicin-6P => beta-D-Glucose 6-phosphate + Saligenin in the cytosol. Salicin 6-phosphate glucohydrolase (EC 3.2.1.86), no gene assigned.
- H+ + Ursin + Protein N-pros-phosphohistidine => Arbutin-6P + Protein histidine in the cytosol. Protein-N(pai)-phosphohistidine:sugar N(pai)-phosphotransferase (EC 2.7.1.69), no gene assigned.
- H2O + Arbutin-6P => Quinol + beta-D-Glucose 6-phosphate in the cytosol. Arbutin 6-phosphate glucohydrolase (EC 3.2.1.86), no gene assigned.

Subsystem: Glycolysis / Gluconeogenesis